Generated by homology with MetaCyc database (JunGeng/Microbiota-D3): 3-hydroxypropanoate/4-hydroxybutanate cycle
Organism: Veillonella sp. oral taxon 158 str. F0412
4 reactions and 7 genes.

- hydrogencarbonate + H+ <-> CO2 + H2O in the system. carbonic anhydrase;carbonate dehydratase;beta-carbonic anhydrase (EC 4.2.1.1), encoded by WP_009351170.1 or WP_009351966.1. PMID 2433278. Rhea 10751.
- 3-oxopropanoate + NADPH + H+ -> 3-hydroxypropanoate + NADP+ in the system. malonic semialdehyde reductase;malonate semialdehyde reductase;3-hydroxypropionate:NADP+ oxidoreductase (EC 1.1.1.298), encoded by WP_009351934.1. Rhea 26440; KEGG R09289.
- ATP + hydrogencarbonate + propanoyl-CoA <-> ADP + (S)-methylmalonyl-CoA + H+ + phosphate in the system. propionyl-CoA carboxylase;propionyl CoA carboxylase (EC 6.4.1.3), encoded by WP_009351134.1. Rhea 23723; KEGG R01859.
- (R)-methylmalonyl-CoA <-> succinyl-CoA in the system. methylmalonyl-CoA mutase (EC 5.4.99.2), encoded by WP_009351185.1 or WP_009352246.1 or WP_009352461.1. Rhea 22891; KEGG R00833.

Genes: WP_009351170.1, WP_009351966.1, WP_009351934.1, WP_009351134.1, WP_009351185.1, WP_009352246.1, WP_009352461.1